Lactobacillus mucosae strain KHPC15 (Tjmoutinho/Lactobacillus): Transport
Organism: Limosilactobacillus mucosae
82 reactions and 58 genes.
The model file names no subsystems; reactions are grouped by the subsystem or pathway that their identifiers have in BiGG, VMH, KEGG or MetaCyc, so a group may be only a fragment of its pathway.

- H2O [cytosol] + ATP [cytosol] + L-methionine R-oxide [extracellular] -> ADP [cytosol] + Phosphate [cytosol] + H+ [cytosol] + L-methionine R-oxide [cytosol]. L-methionine R-oxide transport via ABC system, encoded by (97478_._22_._peg_._1690 or 97478_._22_._peg_._1864) and 97478_._22_._peg_._1862.
- H2O [cytosol] + ATP [cytosol] + Pb [cytosol] -> ADP [cytosol] + Phosphate [cytosol] + H+ [cytosol] + Pb [extracellular]. Lead (Pb+2) ABC transporter, encoded by 97478_._22_._peg_._111 or 97478_._22_._peg_._1289 or 97478_._22_._peg_._1290 or 97478_._22_._peg_._910.
- Glycine [extracellular] + H+ [extracellular] <-> Glycine [cytosol] + H+ [cytosol]. glycine transport in/out via proton symport (EC 2.A.3.1.-), encoded by 97478_._22_._peg_._1003 or 97478_._22_._peg_._1292.
- Phosphoenolpyruvate [cytosol] + Salicin [extracellular] <-> Pyruvate [cytosol] + Salicin-6P [cytosol]. salicin transport via PEP:Pyr PTS, encoded by 97478_._22_._peg_._1147 or 97478_._22_._peg_._1911.
- Phosphoenolpyruvate [cytosol] + GLUM [extracellular] <-> Pyruvate [cytosol] + D-Glucosamine phosphate [cytosol]. D-glucosamine transport via PEP:Pyr PTS, encoded by 97478_._22_._peg_._1147 or 97478_._22_._peg_._1911.
- Phosphoenolpyruvate [cytosol] + D-Fructose [extracellular] <-> Pyruvate [cytosol] + D-fructose-1-phosphate [cytosol]. D-fructose transport via PEP:Pyr PTS, encoded by 97478_._22_._peg_._1147 or 97478_._22_._peg_._1911.
- Phosphoenolpyruvate [cytosol] + D-Mannitol [extracellular] <-> Pyruvate [cytosol] + D-mannitol-1-phosphate [cytosol]. mannitol transport via PEP:Pyr PTS, encoded by 97478_._22_._peg_._1147 or 97478_._22_._peg_._1911.
- Phosphoenolpyruvate [cytosol] + Maltose [extracellular] <-> Pyruvate [cytosol] + maltose-6-phosphate [cytosol]. maltose transport via PEP:Pyr PTS, encoded by 97478_._22_._peg_._1147 or 97478_._22_._peg_._1911.
- Phosphoenolpyruvate [cytosol] + Sucrose [extracellular] <-> Pyruvate [cytosol] + 6-Phosphosucrose [cytosol]. sucrose transport via PEP:Pyr PTS, encoded by (97478_._22_._peg_._1147 or 97478_._22_._peg_._1911) and 97478_._22_._peg_._1252 and 97478_._22_._peg_._1252.
- Phosphoenolpyruvate [cytosol] + Dulcose [extracellular] <-> Pyruvate [cytosol] + Galactitol 1-phosphate [cytosol]. Galactitol transport via PEP:Pyr PTS, encoded by 97478_._22_._peg_._1147 or 97478_._22_._peg_._1911.
- Phosphoenolpyruvate [cytosol] + N-Acetyl-D-glucosamine [extracellular] <-> Pyruvate [cytosol] + N-Acetyl-D-glucosamine 6-phosphate [cytosol]. N-Acetyl-D-glucosamine transport via PEP:Pyr PTS, encoded by 97478_._22_._peg_._1147 or 97478_._22_._peg_._1911.
- Phosphoenolpyruvate [cytosol] + Ursin [extracellular] <-> Pyruvate [cytosol] + Arbutin-6P [cytosol]. arbutin transport via PEP:Pyr PTS, encoded by 97478_._22_._peg_._1147 or 97478_._22_._peg_._1911.
- Phosphoenolpyruvate [cytosol] + Sorbitol [extracellular] <-> Pyruvate [cytosol] + Sorbitol 6-phosphate [cytosol]. D-sorbitol transport via PEP:Pyr PTS, encoded by 97478_._22_._peg_._1147 or 97478_._22_._peg_._1911.
- Phosphoenolpyruvate [cytosol] + D-Mannose [extracellular] <-> Pyruvate [cytosol] + D-mannose-6-phosphate [cytosol]. D-mannose transport via PEP:Pyr PTS, encoded by 97478_._22_._peg_._1413 or ((97478_._22_._peg_._1147 or 97478_._22_._peg_._1911) and 97478_._22_._peg_._1411 and 97478_._22_._peg_._1411 and 97478_._22_._peg_._1412).
- D-Glucose [extracellular] + Phosphoenolpyruvate [cytosol] <-> Pyruvate [cytosol] + D-glucose-6-phosphate [cytosol]. D-glucose transport via PEP:Pyr PTS, encoded by 97478_._22_._peg_._1147 or 97478_._22_._peg_._1911.
- Phosphoenolpyruvate [cytosol] + TRHL [extracellular] <-> Pyruvate [cytosol] + Trehalose 6-phosphate [cytosol]. trehalose transport via PEP:Pyr PTS, encoded by 97478_._22_._peg_._1147 or 97478_._22_._peg_._1911.
- H2O [cytosol] + ATP [cytosol] + Cd2+ [cytosol] -> ADP [cytosol] + Phosphate [cytosol] + H+ [cytosol] + Cd2+ [extracellular]. Cadmium-translocating P-type ATPase (EC 3.6.3.3, 3.6.3.46, 3.A.3.-.-), encoded by 97478_._22_._peg_._111 or 97478_._22_._peg_._1289 or 97478_._22_._peg_._1290 or 97478_._22_._peg_._910.
- H2O [cytosol] -> H2O [extracellular]. H2Ot5, no gene assigned.
- L-Glutamate [extracellular] + Na+ [extracellular] <-> L-Glutamate [cytosol] + Na+ [cytosol]. Na+/glutamate symport, encoded by 97478_._22_._peg_._1124.
- H+ [extracellular] + GLCN [extracellular] <-> H+ [cytosol] + GLCN [cytosol]. D-gluconate transport via proton symport, reversible, encoded by 97478_._22_._peg_._1565.
- NH3 [extracellular] <-> NH3 [cytosol]. Ammonia transport via diffusion, encoded by 97478_._22_._peg_._1175.
- L-Arginine [extracellular] + Ornithine [cytosol] <-> L-Arginine [cytosol] + Ornithine [extracellular]. arginine/ornithine antiporter, encoded by 97478_._22_._peg_._1001 or 97478_._22_._peg_._1008 or 97478_._22_._peg_._1296 or 97478_._22_._peg_._436 or 97478_._22_._peg_._705.
- H2O [cytosol] + ATP [cytosol] + Phosphate [extracellular] <-> ADP [cytosol] + 2 Phosphate [cytosol] + H+ [cytosol]. phosphate-transporting ATPase (EC 3.6.3.27, 3.A.1.7.-, 7.3.2.1), encoded by (97478_._22_._peg_._517 or 97478_._22_._peg_._518) and 97478_._22_._peg_._514 and 97478_._22_._peg_._515 and 97478_._22_._peg_._516.
- H2O [cytosol] + ATP [cytosol] + L-Methionine [extracellular] -> ADP [cytosol] + Phosphate [cytosol] + L-Methionine [cytosol] + H+ [cytosol]. nonpolar-amino-acid-transporting ATPase (EC 3.6.3.22), encoded by (97478_._22_._peg_._1690 or 97478_._22_._peg_._1864) and 97478_._22_._peg_._1862.
- H2O [cytosol] + ATP [cytosol] + Choline sulfate [extracellular] -> ADP [cytosol] + Phosphate [cytosol] + H+ [cytosol] + Choline sulfate [cytosol]. Choline ABC transport, encoded by 97478_._22_._peg_._762.
- H2O [cytosol] + ATP [cytosol] + Zn2+ [extracellular] -> ADP [cytosol] + Phosphate [cytosol] + Zn2+ [cytosol] + H+ [cytosol]. zinc transport via ABC system (EC 3.A.1.15.-, 7.2.2.s), encoded by 97478_._22_._peg_._707.
- H2O [cytosol] + ATP [cytosol] + Choline [extracellular] -> ADP [cytosol] + Phosphate [cytosol] + H+ [cytosol] + Choline [cytosol]. choline transport via ABC system, encoded by 97478_._22_._peg_._762.
- H+ [extracellular] + D-Serine [extracellular] <-> H+ [cytosol] + D-Serine [cytosol]. D-serine transport via proton symport (EC 2.A.3.1.-), encoded by 97478_._22_._peg_._1003 or 97478_._22_._peg_._1292.
- L-Serine [extracellular] + H+ [extracellular] <-> L-Serine [cytosol] + H+ [cytosol]. SERt2 (EC 2.A.42.-.-), encoded by 97478_._22_._peg_._1003 or 97478_._22_._peg_._1292.
- H+ [extracellular] + Xylose [extracellular] <-> H+ [cytosol] + Xylose [cytosol]. D-xylose transport in via proton symport, encoded by 97478_._22_._peg_._1721 or (97478_._22_._peg_._1725 or 97478_._22_._peg_._458).
- H2O [cytosol] + ATP [cytosol] + D-Methionine [extracellular] -> ADP [cytosol] + Phosphate [cytosol] + H+ [cytosol] + D-Methionine [cytosol]. D-methionine transport via ABC system (EC 7.4.2.j), encoded by (97478_._22_._peg_._1690 or 97478_._22_._peg_._1864) and 97478_._22_._peg_._1862.
- H2O [cytosol] + ATP [cytosol] + Butyro-betaine [extracellular] -> ADP [cytosol] + Phosphate [cytosol] + H+ [cytosol] + Butyro-betaine [cytosol]. Butyro-betaine ABC transport, encoded by (97478_._22_._peg_._1480 or 97478_._22_._peg_._1481) and (97478_._22_._peg_._1480 or 97478_._22_._peg_._1481) and 97478_._22_._peg_._1483.
- H+ [extracellular] + XAN [extracellular] <-> H+ [cytosol] + XAN [cytosol]. Xanthine ion-coupled transport (EC 2.A.40.-.-), encoded by 97478_._22_._peg_._1167.
- H+ [extracellular] + Allantoin [extracellular] <-> H+ [cytosol] + Allantoin [cytosol]. allantoin transport in via proton symport, encoded by 97478_._22_._peg_._580.
- H+ [extracellular] + Riboflavin [extracellular] <-> H+ [cytosol] + Riboflavin [cytosol]. riboflavin transport in via proton symport, encoded by 97478_._22_._peg_._555.
- H+ [extracellular] + D-Alanine [extracellular] <-> H+ [cytosol] + D-Alanine [cytosol]. D-alanine transport via proton symport (EC 2.A.3.1.-), encoded by (97478_._22_._peg_._1003 or 97478_._22_._peg_._1292) or (97478_._22_._peg_._1003 or 97478_._22_._peg_._1292).
- H+ [extracellular] + Galactose [extracellular] <-> H+ [cytosol] + Galactose [cytosol]. D-galactose transport in via proton symport, encoded by 97478_._22_._peg_._1174.
- H+ [extracellular] + Cytosine [extracellular] <-> H+ [cytosol] + Cytosine [cytosol]. cytosine transport in via proton symport, encoded by 97478_._22_._peg_._1420 or 97478_._22_._peg_._580.
- H+ [extracellular] + Thiamin [extracellular] <-> H+ [cytosol] + Thiamin [cytosol]. Thiamine transporter, encoded by 97478_._22_._peg_._580.
- L-Lysine [extracellular] + H+ [extracellular] <-> L-Lysine [cytosol] + H+ [cytosol]. L-lysine reversible transport via proton symport, encoded by 97478_._22_._peg_._914 or 97478_._22_._peg_._915.
- H2O [cytosol] + ATP [cytosol] + BET [extracellular] -> ADP [cytosol] + Phosphate [cytosol] + H+ [cytosol] + BET [cytosol]. Glycine betaine transport via ABC system (EC 3.A.1.12.-), encoded by ((97478_._22_._peg_._1480 or 97478_._22_._peg_._1481) and (97478_._22_._peg_._1480 or 97478_._22_._peg_._1481) and 97478_._22_._peg_._1483) or 97478_._22_._peg_._1482 or 97478_._22_._peg_._1483.
- H2O [cytosol] + ATP [cytosol] + fe3 [extracellular] -> ADP [cytosol] + Phosphate [cytosol] + H+ [cytosol] + fe3 [cytosol]. ATP phosphohydrolase (ferric-ion-transporting) (EC 3.6.3.30, 7.2.2.e), no gene assigned.
- H+ [cytosol] + Na+ [extracellular] <-> H+ [extracellular] + Na+ [cytosol]. Proton sodium antiport, encoded by 97478_._22_._peg_._691 or (97478_._22_._peg_._1456 or 97478_._22_._peg_._1701) or ((97478_._22_._peg_._1456 or 97478_._22_._peg_._1701) and 97478_._22_._peg_._1699).
- H2O [cytosol] + ATP [cytosol] + L-Proline [extracellular] -> ADP [cytosol] + Phosphate [cytosol] + H+ [cytosol] + L-Proline [cytosol]. nonpolar-amino-acid-transporting ATPase (EC 3.6.3.22), encoded by 97478_._22_._peg_._1482.
- Mn2+ [extracellular] + H+ [extracellular] -> Mn2+ [cytosol] + H+ [cytosol]. manganese transport in via proton symport (EC 2.A.55.-.-), encoded by 97478_._22_._peg_._1084.
- Co2+ [cytosol] <-> Co2+ [extracellular]. cobalt transport in/out via permease (no H+), encoded by 97478_._22_._peg_._1168.
- H2O [cytosol] + ATP [cytosol] + ARSENOBETAINE [extracellular] -> ADP [cytosol] + Phosphate [cytosol] + H+ [cytosol] + ARSENOBETAINE [cytosol]. arsenobetaine transport in via ABC system, encoded by (97478_._22_._peg_._1480 or 97478_._22_._peg_._1481) and (97478_._22_._peg_._1480 or 97478_._22_._peg_._1481) and 97478_._22_._peg_._1483.
- H2O [cytosol] + ATP [cytosol] + L-Methionine S-oxide [extracellular] -> ADP [cytosol] + Phosphate [cytosol] + H+ [cytosol] + L-Methionine S-oxide [cytosol]. L-methionine S-oxide transport via ABC system, encoded by (97478_._22_._peg_._1690 or 97478_._22_._peg_._1864) and 97478_._22_._peg_._1862.
- Cl- [cytosol] <-> Cl- [extracellular]. chlorideion transport out via diffusion, encoded by 97478_._22_._peg_._1235.
- H2O [cytosol] + ATP [cytosol] + Hg2+ [cytosol] -> ADP [cytosol] + Phosphate [cytosol] + H+ [cytosol] + Hg2+ [extracellular]. Mercury (Hg+2) ABC transporter, encoded by 97478_._22_._peg_._111 or 97478_._22_._peg_._1289 or 97478_._22_._peg_._1290 or 97478_._22_._peg_._910.
- H+ [extracellular] + HYXN [extracellular] <-> H+ [cytosol] + HYXN [cytosol]. Hypoxanthine ion-coupled transport, encoded by 97478_._22_._peg_._234.
- H2O [cytosol] + ATP [cytosol] + crotonobetaine [extracellular] -> ADP [cytosol] + Phosphate [cytosol] + H+ [cytosol] + crotonobetaine [cytosol]. Crotono-betaine ABC transport, encoded by (97478_._22_._peg_._1480 or 97478_._22_._peg_._1481) and (97478_._22_._peg_._1480 or 97478_._22_._peg_._1481) and 97478_._22_._peg_._1483.
- H2O [cytosol] + ATP [cytosol] + BIOT [extracellular] -> ADP [cytosol] + Phosphate [cytosol] + H+ [cytosol] + BIOT [cytosol]. Biotin ABC transporter, encoded by 97478_._22_._peg_._348.
- O2 [extracellular] <-> O2 [cytosol]. O2 transport via diffusion, no gene assigned.
- H+ [extracellular] + Uracil [extracellular] <-> H+ [cytosol] + Uracil [cytosol]. Uracil permease (EC 2.A.40.-.-), encoded by 97478_._22_._peg_._580 or 97478_._22_._peg_._1879.
- H2O [cytosol] + ATP [cytosol] + L-Glutamine [extracellular] -> ADP [cytosol] + Phosphate [cytosol] + L-Glutamine [cytosol] + H+ [cytosol]. ATP phosphohydrolase (polar-amino-acid-importing) (EC 3.6.3.21, 7.4.2.1), encoded by 97478_._22_._peg_._1004.
- K+ [extracellular] <-> K+ [cytosol]. Potassium uptake (EC 1.A.1.-.-), encoded by 97478_._22_._peg_._1805.
- H2O [cytosol] + ATP [cytosol] + Thiamin [extracellular] -> ADP [cytosol] + Phosphate [cytosol] + H+ [cytosol] + Thiamin [cytosol]. thiamine transport via ABC system (EC 7.6.2.p), encoded by 97478_._22_._peg_._1155 and 97478_._22_._peg_._1156.
- CO2 [extracellular] <-> CO2 [cytosol]. CO2 transporter via diffusion, no gene assigned.
- H+ [extracellular] + 4-Hydroxybenzoate [extracellular] -> H+ [cytosol] + 4-Hydroxybenzoate [cytosol]. 4-Hydroxybenzoate transport via proton symport, no gene assigned.
- Oxidized glutathione [extracellular] -> Oxidized glutathione [cytosol]. oxidized glutathione irreversible uniport, no gene assigned.
- H+ [extracellular] + L-Tyrosine [extracellular] -> H+ [cytosol] + L-Tyrosine [cytosol]. TYRt6 (EC 2.A.3.1.-), no gene assigned.
- H+ [extracellular] + L-Valine [extracellular] -> H+ [cytosol] + L-Valine [cytosol]. L-valine transport in via proton symport, no gene assigned.
- H2O [cytosol] + ATP [cytosol] + L-Cysteine [extracellular] -> ADP [cytosol] + Phosphate [cytosol] + H+ [cytosol] + L-Cysteine [cytosol]. ATP phosphohydrolase (polar-amino-acid-importing) (EC 3.6.3.21), no gene assigned.
- H2O [cytosol] + ATP [cytosol] + Spermidine [extracellular] -> ADP [cytosol] + Phosphate [cytosol] + H+ [cytosol] + Spermidine [cytosol]. spermidine transport via ABC system (EC 3.6.3.31), no gene assigned.
- H+ [extracellular] + Folate [extracellular] -> H+ [cytosol] + Folate [cytosol]. folate transport via proton simport, no gene assigned.
- L-Phenylalanine [extracellular] + H+ [extracellular] -> L-Phenylalanine [cytosol] + H+ [cytosol]. PHEt6 (EC 2.A.3.1.-), no gene assigned.
- H+ [extracellular] + L-Leucine [extracellular] -> H+ [cytosol] + L-Leucine [cytosol]. Branched chain amino acid:H+ symporter (Leucine), no gene assigned.
- Nicotinamide ribonucleotide [extracellular] -> Nicotinamide ribonucleotide [cytosol]. NMN permease, no gene assigned.
- CoA [extracellular] -> CoA [cytosol]. CoA transporter, no gene assigned.
- L-Tryptophan [extracellular] + H+ [extracellular] -> L-Tryptophan [cytosol] + H+ [cytosol]. L-tryptophan transport in via proton symport (EC 2.A.3.1.-), no gene assigned.
- H+ [extracellular] + ocdca [extracellular] -> H+ [cytosol] + ocdca [cytosol]. Octadecanoate transport via proton symport, no gene assigned.
- H+ [extracellular] + L-Isoleucine [extracellular] -> H+ [cytosol] + L-Isoleucine [cytosol]. Branched chain amino acid:H+ symporter (Isoleucine), no gene assigned.
- Menaquinone 7 [extracellular] -> Menaquinone 7 [cytosol]. Menaquinone transport, no gene assigned.
- Ca2+ [extracellular] + H+ [cytosol] -> Ca2+ [cytosol] + H+ [extracellular]. calcium transport in/out via proton antiporter (EC 2.A.19.-.-), no gene assigned.
- NAD [cytosol] + 2.8 H+ [extracellular] + 2-Demethylmenaquinol 8 [cytosol] -> NADH [cytosol] + 3.8 H+ [cytosol] + 2-Demethylmenaquinone 8 [cytosol]. NADH dehydrogenase (demethylmenaquinone-8 & 2.8 protons) (EC 1.6.5.3), no gene assigned.
- Sulfate [extracellular] + H+ [extracellular] -> Sulfate [cytosol] + H+ [cytosol]. sulfate transport in via proton symport (EC 2.A.53.-.-), no gene assigned.
- H2O [cytosol] + ATP [cytosol] + Heme [extracellular] -> ADP [cytosol] + Phosphate [cytosol] + Heme [cytosol] + H+ [cytosol]. Heme transport via ABC system, no gene assigned.
- H2O [cytosol] + ATP [cytosol] + Cu2+ [extracellular] -> ADP [cytosol] + Phosphate [cytosol] + Cu2+ [cytosol] + H+ [cytosol]. Copper transport via ABC system, encoded by 97478_._22_._peg_._111 or 97478_._22_._peg_._1289 or 97478_._22_._peg_._1290 or 97478_._22_._peg_._910.
- H2O [cytosol] + ATP [cytosol] + Cu2+ [cytosol] -> ADP [cytosol] + Phosphate [cytosol] + Cu2+ [extracellular] + H+ [cytosol]. Copper-transporting ATPase (EC 3.6.3.-, 3.6.3.4, 3.A.3.-.-), encoded by 97478_._22_._peg_._111 or 97478_._22_._peg_._1289 or 97478_._22_._peg_._1290 or 97478_._22_._peg_._910.
- H2O [cytosol] + ATP [cytosol] + Mg [extracellular] -> ADP [cytosol] + Phosphate [cytosol] + H+ [cytosol] + Mg [cytosol]. Mg2+-importing ATPase (EC 3.6.3.2, 7.2.2.m), no gene assigned.
- Mg [cytosol] <-> Mg [extracellular]. magnesium transport in/out via permease (no H+) (EC 1.A.35.-.-), encoded by 97478_._22_._peg_._1168.